YT_bin_39_pep (JianfengLiu1/Biohydrogen_GEMs_iMeta): Secondary transporters
Organism: an organism or community that the file does not name
4 reactions and 3 genes.
The model file names no subsystems; reactions are grouped by the subsystem or pathway that their identifiers have in BiGG, VMH, KEGG or MetaCyc, so a group may be only a fragment of its pathway.

reaction | equation | compartment | EC | gene rule | PMID
GALt2_3 | Beta D-Galactose [extracellular space] + H+ [extracellular space] => Beta D-Galactose [cytosol] + H+ [cytosol] | several | - | - | -
NAt6 | H+ [extracellular space] + Sodium [extracellular space] => H+ [cytosol] + Sodium [cytosol] | several | - | YT_bin_39_GM001370 | -
D sorbitol transport in via proton symport | H+ [extracellular space] + D-Sorbitol [extracellular space] => H+ [cytosol] + D-Sorbitol [cytosol] | several | - | YT_bin_39_GM001889 | -
Major Facilitator(MFS) TCDB:2.A.1.14.6 | Sodium [extracellular space] + Phosphate [extracellular space] => Sodium [cytosol] + Phosphate [cytosol] | several | - | YT_bin_39_GM001976 | -

Genes: YT_bin_39_GM001370, YT_bin_39_GM001889, YT_bin_39_GM001976